Glycerophospholipid metabolism in Helicobacter pylori oki112
Subsystem of 1382921.3 (emmamglass/PATHGENN), a genome-scale metabolic model of Helicobacter pylori oki112. It holds 15 reactions and 10 genes.
The model file names no subsystems; reactions are grouped by the subsystem or pathway that their identifiers have in BiGG, VMH, KEGG or MetaCyc, so a group may be only a fragment of its pathway.
The model names genes by KEGG entries, such as hpyb:HPOKI102_04520. These are probably homologs, not this organism's own genes.

1. Phosphatidylcholine 2-acylhydrolase (rxn15169_c), EC 3.1.1.4
   Lecithin + H2O ⇌ 2-Lysolecithin + Fatty acid + H+  (cytosol)
   Genes: hpyb:HPOKI102_04520

2. Phosphatidylcholine 1-acylhydrolase (rxn15170_c), EC 3.1.1.32
   H2O + Lecithin ⇌ 3-Lysolecithin + H+ + Fatty acid  (cytosol)
   Genes: hpyb:HPOKI102_04520

3. Phosphatidylserine 1-acylhydrolase (rxn06562_c), EC 3.1.1.32
   ps_BS + H2O ⇌ 2-Acyl-sn-glycero-3-phosphoserine + Carboxylic acid + H+  (cytosol)
   Genes: hpyb:HPOKI102_04520

4. Phosphatidylethanolamine 2-acylhydrolase (rxn06088_c), EC 3.1.1.4
   Phosphatidylethanolamine + H2O ⇌ L-2-Lysophosphatidylethanolamine + Carboxylic acid + H+  (cytosol)
   Genes: hpyb:HPOKI102_04520

5. Phosphatidylethanolamine 1-acylhydrolase (rxn06089_c), EC 3.1.1.32
   H2O + Phosphatidylethanolamine ⇌ L-1-Lysophosphatidylethanolamine + Carboxylic acid + H+  (cytosol)
   Genes: hpyb:HPOKI102_04520

6. 1.1.1.8-RXN (rxn37873_c), EC 1.1.1.94
   Glycerol-3-phosphate + NAD ⇌ NADH + H+ + Glycerone-phosphate  (cytosol)
   Genes: hpyb:HPOKI102_05030

7. Glycerol-3-Phosphate Dehydrogenase (Nad(P)+)-(Nadp) (rxn31786_c), EC 1.1.1.94
   NADP + Glycerol-3-phosphate ⇌ NADPH + H+ + Glycerone-phosphate  (cytosol)
   Genes: hpyb:HPOKI102_05030

8. Phsophatidyl-L-serine carboxy-lyase (rxn06090_c), EC 4.1.1.65
   H+ + ps_BS ⇌ CO2 + Phosphatidylethanolamine  (cytosol)
   Genes: hpyc:HPOKI112_00470 or lbj:LBJ_1632

9. Phosphatidylethanolamine phosphatidohydrolase (rxn06086_c), EC 3.1.4.4
   H2O + Phosphatidylethanolamine ⇌ H+ + Aminoethanol + 1,2-diacyl-sn-glycerol 3-phosphate  (cytosol)
   Genes: hmr:Hipma_0927

10. CTP:phosphatidate cytidyltransferase (rxn06043_c), EC 2.7.7.41
   CTP + 1,2-diacyl-sn-glycerol 3-phosphate ⇌ CDP-diacylglycerol + PPi  (cytosol)
   Genes: hpyc:HPOKI112_01380

11. CDPdiacylglycerol:sn-glycerol-3-phosphate 3-phosphatidyltransferase (rxn06045_c), EC 2.7.8.5
   Glycerol-3-phosphate + CDP-diacylglycerol ⇌ CMP + H+ + Phosphatidylglycerophosphate  (cytosol)
   Genes: heb:U063_1221

12. Phosphatidylglycerophosphate phosphohydrolase (rxn06080_c), EC 3.1.3.27
   Phosphatidylglycerophosphate + H2O ⇌ Phosphate + Phosphatidylglycerol  (cytosol)
   Genes: hpyc:HPOKI112_03360

13. cardiolipin synthase (rxn07267_c), EC 2.7.8.-
   2 Phosphatidylglycerol ⇌ Glycerol + Cardiolipin  (cytosol)
   Genes: ccx:COCOR_01252

14. CDPdiacylglycerol phosphatidylhydrolase (rxn06041_c), EC 3.6.1.26
   H2O + CDP-diacylglycerol ⇌ CMP + 2 H+ + 1,2-diacyl-sn-glycerol 3-phosphate  (cytosol)
   Genes: hpyc:HPOKI112_02675

15. Phosphatidylcholine phosphatidohydrolase (rxn05963_c), EC 3.1.4.4
   H2O + Lecithin ⇌ Choline + H+ + 1,2-diacyl-sn-glycerol 3-phosphate  (cytosol)
   Genes: hmr:Hipma_0927